Alanine and Aspartate Metabolism in Saccharomyces cerevisiae S288C
Subsystem of Results_151012_glucose_0.25_iMM904_NADcorrected_1127_FTHFLm (tlawrence3/Tasmanian-Devil), a genome-scale metabolic model of Saccharomyces cerevisiae S288C. It holds 6 reactions and 8 genes.
The model file names no subsystems; reactions are grouped by the subsystem or pathway that their identifiers have in BiGG, VMH, KEGG or MetaCyc, so a group may be only a fragment of its pathway.

1. L-alanine transaminase (R_ALATA_L), EC 2.6.1.2
   2_Oxoglutarate + L_Alanine <=> L_Glutamate + Pyruvate  (cytosol)
   Genes: ALT2

2. Aspartate transaminase (R_ASPTA), EC 2.6.1.1
   2_Oxoglutarate + L_Aspartate <=> L_Glutamate + Oxaloacetate  (cytosol)
   Genes: AAT2

3. R_ASADi
   4 Phospho L aspartate + H + Nicotinamide adenine dinucleotide phosphate reduced => L Aspartate 4 semialdehyde + NADP+ + Phosphate  (cytosol)
   Genes: HOM2

4. Aspartate transaminase (R_ASPTAm), EC 2.6.1.1
   2_Oxoglutarate + L_Aspartate <=> L_Glutamate + Oxaloacetate  (mitochondrion)
   Genes: AAT1

5. L-asparaginase (R_ASNN), EC 3.5.1.1, 3.5.1.38, 3.5.5.4
   L_Asparagine + H2O => L_Aspartate + Ammonium  (cytosol)
   Genes: ASP1

6. Asparagine synthase (glutamine-hydrolysing) (R_ASNS1), EC 6.3.5.4
   L_Aspartate + ATP + L_Glutamine + H2O => AMP + L_Asparagine + L_Glutamate + H + Diphosphate  (cytosol)
   Genes: YML096W or ASN2 or ASN1